NAD metabolism in Streptococcus agalactiae LADL 05 108a
Subsystem of AGORA2 Streptococcus agalactiae LADL 05 108a, a genome-scale metabolic model of Streptococcus agalactiae LADL 05 108a, version 2.01. It holds 12 reactions and 11 genes.

1. NAD Kinase, EC 2.7.1.23
   ATP + NAD+ → ADP + H+ + NADP+  (cytosol)
   Genes: QZ37_RS04735

2. NAD kinase (dTTP), EC 2.7.1.23
   dTTP + NAD+ → dTDP + H+ + NADP+  (cytosol)
   Genes: QZ37_RS04735

3. nicotinamide-nucleotide adenylyltransferase, EC 2.7.7.1, 2.7.7.18
   ATP + H+ + NMN → NAD+ + Diphosphate  (cytosol)
   Genes: QZ37_RS07070

4. NMN phosphatase, EC 3.1.3.2
   ADP + H+ + NMN → ATP + N-Ribosylnicotinamide  (cytosol)
   Genes: QZ37_RS04360

5. nicotinamidase, EC 3.5.1.19
   H2O + Nicotinamide → Nicotinate + Ammonium  (cytosol)
   Genes: QZ37_RS07130

6. NAPRTase, EC 2.4.2.11
   H+ + Nicotinate + 5-Phospho-alpha-D-ribose 1-diphosphate → Nicotinate D-ribonucleotide + Diphosphate  (cytosol)
   Genes: WP_000276181.1 or QZ37_RS00305

7. Nicotinate-Nucleotide Adenylyltransferase, EC 2.7.7.1, 2.7.7.18
   ATP + H+ + Nicotinate D-ribonucleotide → Deamino-NAD+ + Diphosphate  (cytosol)
   Genes: QZ37_RS07070 or QZ37_RS07070

8. NAD synthase (nh3), EC 6.3.1.5, 6.3.5.1
   ATP + Deamino-NAD+ + Ammonium → AMP + H+ + NAD+ + Diphosphate  (cytosol)
   Genes: QZ37_RS00310 or WP_001042262.1

9. NAD Synthase (Glutamine-Hydrolysing), EC 6.3.5.1
   ATP + Deamino-NAD+ + L-glutamine + H2O → AMP + L-glutamate + H+ + NAD+ + Diphosphate  (cytosol)
   Genes: WP_001042262.1

10. Nicotinate-nucleotide dimethylbenzimidazole phosphoribosyltransferase, EC 2.4.2.21
   5,6-Dimethylbenzimidazole + Nicotinate D-ribonucleotide → N1-(5-Phospho-alpha-D-ribosyl)-5,6-dimethylbenzimidazole + H+ + Nicotinate  (cytosol)

11. Nicotinate-Nucleotide Diphosphorylase (Carboxylating), EC 2.4.2.19
   2 H+ + 5-Phospho-alpha-D-ribose 1-diphosphate + quinolinate(2-) → CO2 + Nicotinate D-ribonucleotide + Diphosphate  (cytosol)
   Genes: QZ37_RS04695 or WP_000770388.1

12. NADH peroxidase
   Hydrogen peroxide + H+ + NADH → 2 H2O + NAD+  (cytosol)
   Genes: QZ37_RS04170 or QZ37_RS04170